A KEGG organism pathway
Organism: Morganella morganii (Prokaryotes > Bacteria > Enterobacteria > Morganella)
Projected from a reference pathway through KEGG orthologs, so not all of it need apply to this organism.

[Reaction sequence 1]
1) ADP => dADP. dADP + Thioredoxin disulfide + H2O <=> Thioredoxin + ADP (R02017, EC 1.17.4.1). Catalysed by ribonucleoside-diphosphate reductase alpha chain: MU9_1326, MU9_1841; ribonucleoside-diphosphate reductase beta chain: MU9_1325, MU9_1840.
2) dADP <=> dATP. ATP + dADP <=> ADP + dATP (R01137, EC 2.7.4.6). Catalysed by nucleoside-diphosphate kinase: MU9_1708.
3) New starting compound: GDP => dGDP. dGDP + Thioredoxin disulfide + H2O <=> GDP + Thioredoxin (R02019, EC 1.17.4.1). Catalysed by ribonucleoside-diphosphate reductase alpha chain: MU9_1326, MU9_1841; ribonucleoside-diphosphate reductase beta chain: MU9_1325, MU9_1840.
4) dGDP <=> dGTP. ATP + dGDP <=> ADP + dGTP (R01857, EC 2.7.4.6). Catalysed by nucleoside-diphosphate kinase: MU9_1708.
5) New starting compound: CDP => dCDP. dCDP + Thioredoxin disulfide + H2O <=> Thioredoxin + CDP (R02024, EC 1.17.4.1). Catalysed by ribonucleoside-diphosphate reductase alpha chain: MU9_1326, MU9_1841; ribonucleoside-diphosphate reductase beta chain: MU9_1325, MU9_1840.
6) dCDP <=> dCTP. ATP + dCDP <=> ADP + dCTP (R02326, EC 2.7.4.6). Catalysed by nucleoside-diphosphate kinase: MU9_1708.
7) New starting compound: UDP <=> dUDP. dUDP + Thioredoxin disulfide + H2O <=> Thioredoxin + UDP (R02018, EC 1.17.4.1). Catalysed by ribonucleoside-diphosphate reductase alpha chain: MU9_1326, MU9_1841; ribonucleoside-diphosphate reductase beta chain: MU9_1325, MU9_1840.
8) dUDP <=> dUTP. ATP + dUDP <=> ADP + dUTP (R02331, EC 2.7.4.6). Catalysed by nucleoside-diphosphate kinase: MU9_1708.

[Reaction sequence 2]
1) UDP <=> dUDP. Reaction R02018 (MU9_1326, MU9_1841, MU9_1325, MU9_1840), as in step 7 of reaction sequence 1.
2) dUDP <=> dUTP. Reaction R02331 (MU9_1708), as in step 8 of reaction sequence 1.
3) dUTP => dUMP. dUTP + H2O <=> dUMP + Diphosphate (R02100, EC 3.6.1.23). Catalysed by dUTP diphosphatase: MU9_529.
4) dUMP => dTMP. dUMP + 5,10-Methylenetetrahydrofolate <=> Dihydrofolate + dTMP (R02101, EC 2.1.1.45). Catalysed by thymidylate synthase: MU9_903.
5) dTMP => dTDP. ATP + dTMP <=> ADP + dTDP (R02094, EC 2.7.4.9). Catalysed by dTMP kinase: MU9_2723.
6) dTDP <=> dTTP. ATP + dTDP <=> ADP + dTTP (R02093, EC 2.7.4.6). Catalysed by nucleoside-diphosphate kinase: MU9_1708.

[Reaction sequence 3]
1) IMP => Xanthosine 5'-phosphate. IMP + NAD+ + H2O <=> Xanthosine 5'-phosphate + NADH + H+ (R01130, EC 1.1.1.205). Catalysed by IMP dehydrogenase: MU9_1920.
2) Xanthosine 5'-phosphate => GMP. ATP + Xanthosine 5'-phosphate + Ammonia <=> AMP + Diphosphate + GMP (R01230, EC 6.3.5.2). Catalysed by GMP synthase (glutamine-hydrolysing): MU9_1921, MU9_2019. Alternatively: ATP + Xanthosine 5'-phosphate + L-Glutamine + H2O <=> AMP + Diphosphate + GMP + L-Glutamate (R01231, EC 6.3.5.2). Catalysed by GMP synthase (glutamine-hydrolysing): MU9_1921, MU9_2019.
3) GMP <=> GDP. ATP + GMP <=> ADP + GDP (R00332, EC 2.7.4.8). Catalysed by guanylate kinase: MU9_624.
4) GDP <=> GTP. ATP + GDP <=> ADP + GTP (R00330, EC 2.7.4.6). Catalysed by nucleoside-diphosphate kinase: MU9_1708.

[Reaction sequence 4]
1) UMP <=> UDP. ATP + UMP <=> ADP + UDP (R00158, EC 2.7.4.22). Catalysed by uridylate kinase: MU9_936.
2) UDP <=> UTP. ATP + UDP <=> ADP + UTP (R00156, EC 2.7.4.6). Catalysed by nucleoside-diphosphate kinase: MU9_1708.
3) UTP => CTP. ATP + UTP + Ammonia <=> ADP + Orthophosphate + CTP (R00571, EC 6.3.4.2). Catalysed by CTP synthase: MU9_1161. Alternatively: ATP + UTP + L-Glutamine + H2O <=> ADP + Orthophosphate + CTP + L-Glutamate (R00573, EC 6.3.4.2). Catalysed by CTP synthase: MU9_1161.
4) CTP <=> CDP. ATP + CDP <=> ADP + CTP (R00570, EC 2.7.4.6). Catalysed by nucleoside-diphosphate kinase: MU9_1708.

[Reaction sequence 5 (genes listed for only part of it)]
1) AMP => IMP. Reaction R00181. No gene is listed for this step.
2) IMP => Inosine. IMP + H2O <=> Inosine + Orthophosphate (R01126, EC 3.1.3.5). Catalysed by 5'/3'-nucleotidase: MU9_973; 5'-nucleotidase / UDP-sugar diphosphatase: MU9_3208.
3) From the substrate of step 1: AMP => Adenosine. AMP + H2O <=> Adenosine + Orthophosphate (R00183, EC 3.1.3.5). Catalysed by 5'/3'-nucleotidase: MU9_973; 5'-nucleotidase / UDP-sugar diphosphatase: MU9_3208.
4) Adenosine => Inosine. Adenosine + H2O <=> Inosine + Ammonia (R01560, EC 3.5.4.4). Catalysed by adenosine deaminase: MU9_2248; purine-nucleoside/S-methyl-5'-thioadenosine phosphorylase / adenosine deaminase: MU9_1309.
5) Inosine <=> Hypoxanthine. Inosine + Orthophosphate <=> Hypoxanthine + alpha-D-Ribose 1-phosphate (R01863, EC 2.4.2.1). Catalysed by purine-nucleoside phosphorylase: MU9_1208; purine-nucleoside phosphorylase: MU9_2956, MU9_797; purine-nucleoside/S-methyl-5'-thioadenosine phosphorylase / adenosine deaminase: MU9_1309.
6) Hypoxanthine => Xanthine. Hypoxanthine + NAD+ + H2O <=> Xanthine + NADH + H+ (R01768, EC 1.17.1.4). Catalysed by xanthine dehydrogenase molybdenum-binding subunit: MU9_1086; xanthine dehydrogenase FAD-binding subunit: MU9_1085; xanthine dehydrogenase iron-sulfur-binding subunit: MU9_1084.
7) Xanthine => Urate. Xanthine + NAD+ + H2O <=> Urate + NADH + H+ (R02103, EC 1.17.1.4). Catalysed by xanthine dehydrogenase molybdenum-binding subunit: MU9_1086; xanthine dehydrogenase FAD-binding subunit: MU9_1085; xanthine dehydrogenase iron-sulfur-binding subunit: MU9_1084.

[Reaction sequence 6]
1) IMP => N6-(1,2-Dicarboxyethyl)-AMP. GTP + IMP + L-Aspartate <=> GDP + Orthophosphate + N6-(1,2-Dicarboxyethyl)-AMP (R01135, EC 6.3.4.4). Catalysed by adenylosuccinate synthase: MU9_211.
2) N6-(1,2-Dicarboxyethyl)-AMP => AMP. N6-(1,2-Dicarboxyethyl)-AMP <=> Fumarate + AMP (R01083, EC 4.3.2.2). Catalysed by adenylosuccinate lyase: MU9_2699, MU9_3464.
3) AMP <=> ADP. ATP + AMP <=> 2 ADP (R00127, EC 2.7.4.3). Catalysed by adenylate kinase: MU9_3213.
4) ADP <=> ATP. ATP + NDP <=> ADP + Nucleoside triphosphate (R00331, EC 2.7.4.6). Catalysed by nucleoside-diphosphate kinase: MU9_1708.

[Reaction sequence 7]
1) GMP => Guanosine. GMP + H2O <=> Guanosine + Orthophosphate (R01227, EC 3.1.3.5). Catalysed by 5'/3'-nucleotidase: MU9_973; 5'-nucleotidase / UDP-sugar diphosphatase: MU9_3208.
2) Guanosine <=> Guanine. Guanosine + Orthophosphate <=> Guanine + alpha-D-Ribose 1-phosphate (R02147, EC 2.4.2.1). Catalysed by purine-nucleoside phosphorylase: MU9_1208; purine-nucleoside phosphorylase: MU9_2956, MU9_797; purine-nucleoside/S-methyl-5'-thioadenosine phosphorylase / adenosine deaminase: MU9_1309.
3) Guanine => Xanthine. Guanine + H2O <=> Xanthine + Ammonia (R01676, EC 3.5.4.3). Catalysed by guanine deaminase: MU9_1060, MU9_2190.
4) Xanthine => Urate. Reaction R02103 (MU9_1086, MU9_1085, MU9_1084), as in step 7 of reaction sequence 5.

[Further reactions]
* AMP => Adenine. AMP + H2O <=> Adenine + D-Ribose 5-phosphate (R00182, EC 3.2.2.4). Catalysed by pyrimidine/purine-5'-nucleotide nucleosidase: MU9_923.
* Adenine <=> AMP. AMP + Diphosphate <=> Adenine + 5-Phospho-alpha-D-ribose 1-diphosphate (R00190, EC 2.4.2.7). Catalysed by adenine phosphoribosyltransferase: MU9_3218.
* Adenine => Hypoxanthine. Adenine + H2O <=> Hypoxanthine + Ammonia (R01244, EC 3.5.4.2). Catalysed by adenine deaminase: MU9_1828.
* Hypoxanthine => IMP. IMP + Diphosphate <=> Hypoxanthine + 5-Phospho-alpha-D-ribose 1-diphosphate (R01132, EC 2.4.2.8). Catalysed by hypoxanthine phosphoribosyltransferase: MU9_1117.
* dGTP => Deoxyguanosine. dGTP + H2O <=> Deoxyguanosine + Triphosphate (R01856, EC 3.1.5.1). Catalysed by dGTPase: MU9_1156.
* dGMP => Deoxyguanosine. dGMP + H2O <=> Deoxyguanosine + Orthophosphate (R01968, EC 3.1.3.5, 3.1.3.89). Catalysed by 5'/3'-nucleotidase: MU9_973; 5'-deoxynucleotidase: MU9_2561; 5'-nucleotidase / UDP-sugar diphosphatase: MU9_3208.
* Deoxyguanosine <=> Guanine. Deoxyguanosine + Orthophosphate <=> Guanine + 2-Deoxy-D-ribose 1-phosphate (R01969, EC 2.4.2.1). Catalysed by purine-nucleoside phosphorylase: MU9_1208; purine-nucleoside phosphorylase: MU9_2956, MU9_797.
* Guanine => GMP. GMP + Diphosphate <=> Guanine + 5-Phospho-alpha-D-ribose 1-diphosphate (R01229, EC 2.4.2.22, 2.4.2.8). Catalysed by hypoxanthine phosphoribosyltransferase: MU9_1117; xanthine phosphoribosyltransferase: MU9_1280.
* dGMP <=> dGDP. ATP + dGMP <=> ADP + dGDP (R02090, EC 2.7.4.8). Catalysed by guanylate kinase: MU9_624.
* CMP => Cytosine. CMP + H2O <=> Cytosine + D-Ribose 5-phosphate (R00510, EC 3.2.2.10). Catalysed by pyrimidine/purine-5'-nucleotide nucleosidase: MU9_923.
* Cytosine => Uracil. Cytosine + H2O <=> Uracil + Ammonia (R00974, EC 3.5.4.1). Catalysed by cytosine/creatinine deaminase: MU9_1454.
* Uracil => UMP. UMP + Diphosphate <=> Uracil + 5-Phospho-alpha-D-ribose 1-diphosphate (R00966, EC 2.4.2.9). Catalysed by uracil phosphoribosyltransferase: MU9_2498.
* UMP => Uridine. UMP + H2O <=> Uridine + Orthophosphate (R00963, EC 3.1.3.5). Catalysed by 5'/3'-nucleotidase: MU9_973; 5'-nucleotidase / UDP-sugar diphosphatase: MU9_3208.
* Uridine => UMP. ATP + Uridine <=> ADP + UMP (R00964, EC 2.7.1.48). Catalysed by uridine kinase: MU9_1470.
* UMP => Uracil. UMP + H2O <=> Uracil + D-Ribose 5-phosphate (R12955, EC 3.2.2.10). Catalysed by pyrimidine/purine-5'-nucleotide nucleosidase: MU9_923.
* Uridine => UMP. GTP + Uridine <=> GDP + UMP (R00968, EC 2.7.1.48). Catalysed by uridine kinase: MU9_1470.
* Uridine => Uracil. Uridine + H2O <=> Uracil + D-Ribose (R01080, EC 3.2.2.3). Catalysed by inosine/uridine nucleosidase: MU9_3505.
* Uridine <=> Uracil. Uridine + Orthophosphate <=> Uracil + alpha-D-Ribose 1-phosphate (R01876, EC 2.4.2.3). Catalysed by uridine phosphorylase: MU9_756.
* CMP => Cytidine. CMP + H2O <=> Cytidine + Orthophosphate (R00511, EC 3.1.3.5). Catalysed by 5'/3'-nucleotidase: MU9_973; 5'-nucleotidase / UDP-sugar diphosphatase: MU9_3208.
* Cytidine => CMP. ATP + Cytidine <=> ADP + CMP (R00513, EC 2.7.1.48). Catalysed by uridine kinase: MU9_1470.
* CMP <=> CDP. ATP + CMP <=> ADP + CDP (R00512, EC 2.7.4.25). Catalysed by CMP/dCMP kinase: MU9_1532.
* Cytidine => CMP. GTP + Cytidine <=> GDP + CMP (R00517, EC 2.7.1.48). Catalysed by uridine kinase: MU9_1470.
* Cytidine => Uridine. Cytidine + H2O <=> Uridine + Ammonia (R01878, EC 3.5.4.5). Catalysed by cytidine deaminase: MU9_1465.
* dUMP => dUDP. ATP + dUMP <=> ADP + dUDP (R02098, EC 2.7.4.9). Catalysed by dTMP kinase: MU9_2723.
* dUMP => Deoxyuridine. dUMP + H2O <=> Deoxyuridine + Orthophosphate (R02102, EC 3.1.3.5, 3.1.3.89). Catalysed by 5'/3'-nucleotidase: MU9_973; 5'-deoxynucleotidase: MU9_2561; 5'-nucleotidase / UDP-sugar diphosphatase: MU9_3208.
* Deoxyuridine => dUMP. ATP + Deoxyuridine <=> ADP + dUMP (R02099, EC 2.7.1.21). Catalysed by thymidine kinase: MU9_2316.
* dCMP => Deoxycytidine. dCMP + H2O <=> Deoxycytidine + Orthophosphate (R01664, EC 3.1.3.5, 3.1.3.89). Catalysed by 5'/3'-nucleotidase: MU9_973; 5'-deoxynucleotidase: MU9_2561; 5'-nucleotidase / UDP-sugar diphosphatase: MU9_3208.
* dCMP <=> dCDP. ATP + dCMP <=> ADP + dCDP (R01665, EC 2.7.4.25). Catalysed by CMP/dCMP kinase: MU9_1532.
* Deoxycytidine => Deoxyuridine. Deoxycytidine + H2O <=> Deoxyuridine + Ammonia (R02485, EC 3.5.4.5). Catalysed by cytidine deaminase: MU9_1465.
* dCTP => dUTP. dCTP + H2O <=> dUTP + Ammonia (R02325, EC 3.5.4.13). Catalysed by dCTP deaminase: MU9_1471.
* dTMP => Thymidine. dTMP + H2O <=> Thymidine + Orthophosphate (R01569, EC 3.1.3.5, 3.1.3.89). Catalysed by 5'/3'-nucleotidase: MU9_973; 5'-deoxynucleotidase: MU9_2561; 5'-nucleotidase / UDP-sugar diphosphatase: MU9_3208.
* Thymidine => dTMP. ATP + Thymidine <=> ADP + dTMP (R01567, EC 2.7.1.21). Catalysed by thymidine kinase: MU9_2316.
* dTMP => Thymine. dTMP + H2O <=> Thymine + 2-Deoxy-D-ribose 1-phosphate (R12956, EC 3.2.2.10). Catalysed by pyrimidine/purine-5'-nucleotide nucleosidase: MU9_923.
* Thymidine <=> Thymine. Thymidine + Orthophosphate <=> Thymine + 2-Deoxy-D-ribose 1-phosphate (R01570, EC 2.4.2.4). Catalysed by thymidine phosphorylase: MU9_795.
* dTTP => dTMP. dTTP + H2O <=> dTMP + Diphosphate (R11323, EC 3.6.1.9, 3.6.1.-). Catalysed by nucleoside triphosphate diphosphatase: MU9_1160; nucleoside triphosphate pyrophosphatase: MU9_3374.
* Inosine <=> IMP. ATP + Inosine <=> ADP + IMP (R01131, EC 2.7.1.73). Catalysed by inosine kinase: MU9_3210.
* Inosine => Hypoxanthine. Inosine + H2O <=> Hypoxanthine + D-Ribose (R01770, EC 3.2.2.2). Catalysed by inosine/uridine nucleosidase: MU9_3505.
* Adenosine <=> Adenine. Adenosine + Orthophosphate <=> Adenine + alpha-D-Ribose 1-phosphate (R01561, EC 2.4.2.1). Catalysed by purine-nucleoside phosphorylase: MU9_1208; purine-nucleoside phosphorylase: MU9_2956, MU9_797; purine-nucleoside/S-methyl-5'-thioadenosine phosphorylase / adenosine deaminase: MU9_1309.
* Xanthine => Xanthosine 5'-phosphate. Xanthosine 5'-phosphate + Diphosphate <=> Xanthine + 5-Phospho-alpha-D-ribose 1-diphosphate (R02142, EC 2.4.2.22, 2.4.2.8). Catalysed by hypoxanthine phosphoribosyltransferase: MU9_1117; xanthine phosphoribosyltransferase: MU9_1280.
* Xanthosine 5'-phosphate => Xanthosine. Xanthosine 5'-phosphate + H2O <=> Xanthosine + Orthophosphate (R02719, EC 3.1.3.5). Catalysed by 5'/3'-nucleotidase: MU9_973; 5'-nucleotidase / UDP-sugar diphosphatase: MU9_3208.
* Xanthosine <=> Xanthine. Xanthosine + Orthophosphate <=> Xanthine + alpha-D-Ribose 1-phosphate (R02297, EC 2.4.2.1). Catalysed by purine-nucleoside phosphorylase: MU9_1208; purine-nucleoside phosphorylase: MU9_2956, MU9_797.
* ATP => AMP. ATP + H2O <=> AMP + Diphosphate (R00087, EC 3.6.1.9). Catalysed by nucleoside triphosphate diphosphatase: MU9_1160.
* ATP => dATP. ATP + Formate <=> dATP + CO2 + H2O (R11634, EC 1.1.98.6). Catalysed by ribonucleoside-triphosphate reductase (formate): MU9_153.
* GTP => GMP. GTP + H2O <=> GMP + Diphosphate (R00426, EC 3.6.1.9). Catalysed by nucleoside triphosphate diphosphatase: MU9_1160.
* GTP => dGTP. GTP + Formate <=> dGTP + CO2 + H2O (R11633, EC 1.1.98.6). Catalysed by ribonucleoside-triphosphate reductase (formate): MU9_153.
* UTP => UMP. UTP + H2O <=> UMP + Diphosphate (R00662, EC 3.6.1.9, 3.6.1.-). Catalysed by nucleoside triphosphate diphosphatase: MU9_1160; nucleoside triphosphate pyrophosphatase: MU9_3374.
* UTP => dUTP. UTP + Formate <=> dUTP + CO2 + H2O (R11635, EC 1.1.98.6). Catalysed by ribonucleoside-triphosphate reductase (formate): MU9_153.
* CTP => CMP. CTP + H2O <=> CMP + Diphosphate (R00515, EC 3.6.1.9, 3.6.1.-). Catalysed by nucleoside triphosphate diphosphatase: MU9_1160; nucleoside triphosphate pyrophosphatase: MU9_3374.
* CTP => dCTP. CTP + Formate <=> dCTP + CO2 + H2O (R11636, EC 1.1.98.6). Catalysed by ribonucleoside-triphosphate reductase (formate): MU9_153.
* Guanosine <=> GMP. ATP + Guanosine <=> ADP + GMP (R01228, EC 2.7.1.73). Catalysed by inosine kinase: MU9_3210.
* XTP => Xanthosine 5'-phosphate. XTP + H2O <=> Xanthosine 5'-phosphate + Diphosphate (R02720, EC 3.6.1.66). Catalysed by XTP/dITP diphosphohydrolase: MU9_1248.
* dIDP <=> dITP. ATP + dIDP <=> ADP + dITP (R03530, EC 2.7.4.6). Catalysed by nucleoside-diphosphate kinase: MU9_1708.
* dITP => 2'-Deoxyinosine 5'-phosphate. dITP + H2O <=> 2'-Deoxyinosine 5'-phosphate + Diphosphate (R03531, EC 3.6.1.66). Catalysed by XTP/dITP diphosphohydrolase: MU9_1248.
* 2'-Deoxyinosine 5'-phosphate => Deoxyinosine. 2'-Deoxyinosine 5'-phosphate + H2O <=> Deoxyinosine + Orthophosphate (R12958, EC 3.1.3.5, 3.1.3.89). Catalysed by 5'/3'-nucleotidase: MU9_973; 5'-deoxynucleotidase: MU9_2561; 5'-nucleotidase / UDP-sugar diphosphatase: MU9_3208.
* Deoxyinosine <=> Hypoxanthine. Deoxyinosine + Orthophosphate <=> Hypoxanthine + 2-Deoxy-D-ribose 1-phosphate (R02748, EC 2.4.2.1). Catalysed by purine-nucleoside phosphorylase: MU9_1208; purine-nucleoside phosphorylase: MU9_2956, MU9_797.
* XTP => XDP. XTP + H2O <=> XDP + Orthophosphate (R12589, EC 3.6.1.73). Catalysed by inosine/xanthosine triphosphatase: MU9_831.
* ITP => IDP. ITP + H2O <=> IDP + Orthophosphate (R00719, EC 3.6.1.73). Catalysed by inosine/xanthosine triphosphatase: MU9_831.
* IDP <=> ITP. ATP + IDP <=> ADP + ITP (R00722, EC 2.7.4.6). Catalysed by nucleoside-diphosphate kinase: MU9_1708.
* dAMP <=> dADP. ATP + dAMP <=> ADP + dADP (R01547, EC 2.7.4.3). Catalysed by adenylate kinase: MU9_3213.
* dAMP => Deoxyadenosine. dAMP + H2O <=> Deoxyadenosine + Orthophosphate (R02088, EC 3.1.3.5, 3.1.3.89). Catalysed by 5'/3'-nucleotidase: MU9_973; 5'-deoxynucleotidase: MU9_2561; 5'-nucleotidase / UDP-sugar diphosphatase: MU9_3208.
* Deoxyadenosine => Deoxyinosine. Deoxyadenosine + H2O <=> Deoxyinosine + Ammonia (R02556, EC 3.5.4.4). Catalysed by adenosine deaminase: MU9_2248.
* Deoxyadenosine <=> Adenine. Deoxyadenosine + Orthophosphate <=> Adenine + 2-Deoxy-D-ribose 1-phosphate (R02557, EC 2.4.2.1). Catalysed by purine-nucleoside phosphorylase: MU9_1208; purine-nucleoside phosphorylase: MU9_2956, MU9_797.

This pathway is Nucleotide metabolism - Morganella morganii.
KEGG pathway mmk01232
Class: Pathway map

[Modules complete in this genome]
* Adenine ribonucleotide biosynthesis, IMP => ADP,ATP (M00049)
* Guanine ribonucleotide biosynthesis, IMP => GDP,GTP (M00050)
* Pyrimidine ribonucleotide biosynthesis, UMP => UDP/UTP,CDP/CTP (M00052)
* Deoxyribonucleotide biosynthesis, ADP/GDP/CDP/UDP => dATP/dGTP/dCTP/dUTP (M00053)
* Pyrimidine deoxyribonucleotide biosynthesis, UDP => dTTP (M00938)
* Guanine ribonucleotide degradation, GMP => Urate (M00959)
* Adenine ribonucleotide degradation, AMP => Urate (M00958)
